Pathway: Microbial metabolism in diverse environments - Lacticaseibacillus paracasei LC2W
KEGG pathway lce01120
Organism: Lacticaseibacillus paracasei LC2W (Prokaryotes > Bacteria > Bacilli > Lacticaseibacillus)
The steps and any description are KEGG's general ones. This genome's genes are matched to them by orthology.
Class: Pathway map

Pentose phosphate pathway, oxidative phase, glucose-6P => ribulose-5P (module M00006, complete in this genome)
1. beta-D-Glucose 6-phosphate <=> D-Glucono-1,5-lactone 6-phosphate. beta-D-Glucose 6-phosphate + NADP+ <=> D-Glucono-1,5-lactone 6-phosphate + NADPH + H+ (R02736, EC 1.1.1.363, 1.1.1.49). Catalysed by glucose-6-phosphate 1-dehydrogenase: LC2W_0853. Alternatively: beta-D-Glucose 6-phosphate + NAD+ <=> D-Glucono-1,5-lactone 6-phosphate + NADH + H+ (R10907, EC 1.1.1.363). Catalysed by glucose-6-phosphate 1-dehydrogenase: LC2W_0853.
2. D-Glucono-1,5-lactone 6-phosphate <=> 6-Phospho-D-gluconate. D-Glucono-1,5-lactone 6-phosphate + H2O <=> 6-Phospho-D-gluconate (R02035, EC 3.1.1.31). Catalysed by 6-phosphogluconolactonase: LC2W_1007.
3. 6-Phospho-D-gluconate <=> D-Ribulose 5-phosphate. 6-Phospho-D-gluconate + NADP+ <=> D-Ribulose 5-phosphate + CO2 + NADPH + H+ (R01528, EC 1.1.1.44). Catalysed by 6-phosphogluconate dehydrogenase: LC2W_0218, gnd (LC2W_1855). Alternatively: 6-Phospho-D-gluconate + NAD+ <=> D-Ribulose 5-phosphate + CO2 + NADH + H+ (R10221, EC 1.1.1.343). Catalysed by 6-phosphogluconate dehydrogenase: LC2W_0218, gnd.

Ascorbate degradation, ascorbate => D-xylulose-5P (module M00550, complete in this genome)
1. Ascorbate <=> L-Ascorbate 6-phosphate. Protein N(pi)-phospho-L-histidine + Ascorbate <=> Protein histidine + L-Ascorbate 6-phosphate (R07671, EC 2.7.1.194). Catalysed by ascorbate PTS system EIIA or EIIAB component: LC2W_0070, LC2W_0341, LC2W_2917; ascorbate PTS system EIIB component: LC2W_0069, LC2W_0342, LC2W_2915; ascorbate PTS system EIIC component: LC2W_0068, LC2W_0343, LC2W_2916.
2. L-Ascorbate 6-phosphate <=> 3-Dehydro-L-gulonate 6-phosphate. L-Ascorbate 6-phosphate + H2O <=> 3-Dehydro-L-gulonate 6-phosphate (R07677, EC 3.1.1.-). Catalysed by L-ascorbate 6-phosphate lactonase: LC2W_2918.
3. 3-Dehydro-L-gulonate 6-phosphate <=> L-Xylulose 5-phosphate. 3-Dehydro-L-gulonate 6-phosphate + H+ <=> L-Xylulose 5-phosphate + CO2 (R07125, EC 4.1.1.85). Catalysed by 3-dehydro-L-gulonate-6-phosphate decarboxylase: LC2W_2914.
4. L-Xylulose 5-phosphate <=> L-Ribulose 5-phosphate. L-Ribulose 5-phosphate <=> L-Xylulose 5-phosphate (R03244, EC 5.1.3.22). Catalysed by L-ribulose-5-phosphate 3-epimerase: LC2W_2912.
5. L-Ribulose 5-phosphate <=> D-Xylulose 5-phosphate (R05850, EC 5.1.3.4). Catalysed by L-ribulose-5-phosphate 4-epimerase: araD (LC2W_2910).

Formaldehyde assimilation, ribulose monophosphate pathway (module M00345, complete in this genome)
1. D-Ribulose 5-phosphate + Formaldehyde <=> D-arabino-Hex-3-ulose 6-phosphate (R05338, EC 4.1.2.43). Catalysed by 3-hexulose-6-phosphate synthase: LC2W_0417, LC2W_0448.
2. D-arabino-Hex-3-ulose 6-phosphate <=> D-Fructose 6-phosphate (R05339, EC 5.3.1.27). Catalysed by 6-phospho-3-hexuloisomerase: LC2W_0418, LC2W_0449.
3. D-Fructose 6-phosphate <=> D-Fructose 1,6-bisphosphate. ATP + D-Fructose 6-phosphate <=> ADP + D-Fructose 1,6-bisphosphate (R00756, EC 2.7.1.11). Catalysed by 6-phosphofructokinase 1: pfkA (LC2W_1528).
4. D-Fructose 1,6-bisphosphate <=> D-Glyceraldehyde 3-phosphate. D-Fructose 1,6-bisphosphate <=> Glycerone phosphate + D-Glyceraldehyde 3-phosphate (R01068, EC 4.1.2.13). Catalysed by fructose-bisphosphate aldolase, class II: LC2W_0345, fba (LC2W_0391), fba (LC2W_0404), fba (LC2W_0428), LC2W_0501, gatY (LC2W_2948), gatY (LC2W_2953).

Phosphate acetyltransferase-acetate kinase pathway, acetyl-CoA => acetate (module M00579, complete in this genome)
1. Acetyl-CoA <=> Acetyl phosphate. Acetyl-CoA + Orthophosphate <=> CoA + Acetyl phosphate (R00230, EC 2.3.1.8). Catalysed by phosphate acetyltransferase: LC2W_1150.
2. Acetyl phosphate <=> Acetate. ATP + Acetate <=> ADP + Acetyl phosphate (R00315, EC 2.7.2.1). Catalysed by acetate kinase: ackA1 (LC2W_0150), ackA1 (LC2W_2321).

Pentose phosphate pathway (Pentose phosphate cycle) (module M00004, partly present)
1. beta-D-Glucose 6-phosphate <=> D-Glucono-1,5-lactone 6-phosphate. Reaction R02736 (LC2W_0853), as in step 1 of module M00006. Alternatively: Reaction R10907 (LC2W_0853), as in step 1 of module M00006.
2. D-Glucono-1,5-lactone 6-phosphate <=> 6-Phospho-D-gluconate. Reaction R02035 (LC2W_1007), as in step 2 of module M00006.
3. 6-Phospho-D-gluconate <=> D-Ribulose 5-phosphate. Reaction R01528 (LC2W_0218, gnd), as in step 3 of module M00006. Alternatively: Reaction R10221 (LC2W_0218, gnd), as in step 3 of module M00006.
4. D-Ribulose 5-phosphate <=> D-Xylulose 5-phosphate (R01529, EC 5.1.3.1). Catalysed by ribulose-phosphate 3-epimerase: LC2W_1793, LC2W_2922.
5. From the product of step 3: D-Ribulose 5-phosphate <=> D-Ribose 5-phosphate. D-Ribose 5-phosphate <=> D-Ribulose 5-phosphate (R01056, EC 5.3.1.6). Catalysed by ribose 5-phosphate isomerase A: LC2W_2478, LC2W_2866, LC2W_2919.
6. D-Ribose 5-phosphate + D-Xylulose 5-phosphate <=> Sedoheptulose 7-phosphate + D-Glyceraldehyde 3-phosphate. Reaction R01641. No gene is listed for this step.
7. Sedoheptulose 7-phosphate + D-Glyceraldehyde 3-phosphate <=> D-Erythrose 4-phosphate + D-Fructose 6-phosphate. Reaction R08575. No gene is listed for this step.
8. D-Erythrose 4-phosphate + D-Xylulose 5-phosphate <=> D-Fructose 6-phosphate + D-Glyceraldehyde 3-phosphate. Reaction R01067. No gene is listed for this step.
9. D-Fructose 6-phosphate <=> alpha-D-Glucose 6-phosphate. alpha-D-Glucose 6-phosphate <=> D-Fructose 6-phosphate (R13199, EC 5.3.1.9). Catalysed by glucose-6-phosphate isomerase: pgi (LC2W_1291).
10. alpha-D-Glucose 6-phosphate <=> beta-D-Glucose 6-phosphate (R02739, EC 5.3.1.9). Catalysed by glucose-6-phosphate isomerase: pgi.

Reductive pentose phosphate cycle (Calvin cycle) (module M00165, partly present)
1. CO2 + D-Ribulose 1,5-bisphosphate <=> 3-Phospho-D-glycerate. Reaction R00024. No gene is listed for this step.
2. 3-Phospho-D-glycerate <=> 3-Phospho-D-glyceroyl phosphate. ATP + 3-Phospho-D-glycerate <=> ADP + 3-Phospho-D-glyceroyl phosphate (R01512, EC 2.7.2.3). Catalysed by phosphoglycerate kinase: LC2W_1118.
3. 3-Phospho-D-glyceroyl phosphate <=> D-Glyceraldehyde 3-phosphate. D-Glyceraldehyde 3-phosphate + Orthophosphate + NAD+ <=> 3-Phospho-D-glyceroyl phosphate + NADH + H+ (R01061, EC 1.2.1.12). Catalysed by glyceraldehyde 3-phosphate dehydrogenase (phosphorylating): LC2W_1117.
4. D-Glyceraldehyde 3-phosphate <=> Glycerone phosphate (R01015, EC 5.3.1.1). Catalysed by triosephosphate isomerase (TIM): tpiA (LC2W_1119).
5. D-Glyceraldehyde 3-phosphate + Glycerone phosphate <=> D-Fructose 1,6-bisphosphate. Reaction R01068 (LC2W_0345, fba, LC2W_0501, gatY), as in step 4 of module M00345.
6. D-Fructose 1,6-bisphosphate <=> D-Fructose 6-phosphate. D-Fructose 1,6-bisphosphate + H2O <=> D-Fructose 6-phosphate + Orthophosphate (R00762, EC 3.1.3.11). Catalysed by fructose-1,6-bisphosphatase III: LC2W_2165.
7. D-Fructose 6-phosphate + D-Glyceraldehyde 3-phosphate <=> D-Erythrose 4-phosphate + D-Xylulose 5-phosphate. Reaction R01067. No gene is listed for this step.
8. D-Erythrose 4-phosphate + Glycerone phosphate <=> Sedoheptulose 1,7-bisphosphate. Sedoheptulose 1,7-bisphosphate <=> Glycerone phosphate + D-Erythrose 4-phosphate (R01829, EC 4.1.2.13). Catalysed by fructose-bisphosphate aldolase, class II: LC2W_0345, fba, LC2W_0501, gatY.
9. From the product of step 7: D-Erythrose 4-phosphate + D-Fructose 6-phosphate <=> Sedoheptulose 7-phosphate + D-Glyceraldehyde 3-phosphate. Reaction R08575. No gene is listed for this step.
10. From the product of step 8: Sedoheptulose 1,7-bisphosphate <=> Sedoheptulose 7-phosphate. Reaction R01845. No gene is listed for this step.
11. Sedoheptulose 7-phosphate + D-Glyceraldehyde 3-phosphate <=> D-Ribose 5-phosphate + D-Xylulose 5-phosphate. Reaction R01641. No gene is listed for this step.
12. D-Ribose 5-phosphate <=> D-Ribulose 5-phosphate. Reaction R01056 (LC2W_2478, LC2W_2866, LC2W_2919), as in step 5 of module M00004.
13. From the product of step 11: D-Xylulose 5-phosphate <=> D-Ribulose 5-phosphate. Reaction R01529 (LC2W_1793, LC2W_2922), as in step 4 of module M00004.
14. D-Ribulose 5-phosphate <=> D-Ribulose 1,5-bisphosphate. Reaction R01523. No gene is listed for this step.

Semi-phosphorylative Entner-Doudoroff pathway, gluconate => glycerate-3P (module M00308, partly present)
1. D-Gluconic acid <=> 2-Dehydro-3-deoxy-D-gluconate. Reaction R01538. No gene is listed for this step.
2. 2-Dehydro-3-deoxy-D-gluconate <=> 2-Dehydro-3-deoxy-6-phospho-D-gluconate. ATP + 2-Dehydro-3-deoxy-D-gluconate <=> ADP + 2-Dehydro-3-deoxy-6-phospho-D-gluconate (R01541, EC 2.7.1.45). Catalysed by 2-dehydro-3-deoxygluconokinase: LC2W_2864.
3. 2-Dehydro-3-deoxy-6-phospho-D-gluconate <=> D-Glyceraldehyde 3-phosphate + Pyruvate (R05605, EC 4.1.2.14). Catalysed by 2-dehydro-3-deoxyphosphogluconate aldolase / (4S)-4-hydroxy-2-oxoglutarate aldolase: eda (LC2W_2863).
4. D-Glyceraldehyde 3-phosphate <=> 3-Phospho-D-glyceroyl phosphate. Reaction R01061 (LC2W_1117), as in step 3 of module M00165.
5. 3-Phospho-D-glyceroyl phosphate <=> 3-Phospho-D-glycerate. Reaction R01512 (LC2W_1118), as in step 2 of module M00165.

Further reactions
Acetyl-CoA <=> Malonyl-CoA. ATP + Acetyl-CoA + HCO3- <=> ADP + Orthophosphate + Malonyl-CoA (R00742, EC 6.4.1.2). Catalysed by acetyl-CoA carboxylase, biotin carboxylase subunit: LC2W_2256; acetyl-CoA carboxylase carboxyl transferase subunit alpha: LC2W_2254; acetyl-CoA carboxylase carboxyl transferase subunit beta: LC2W_2255; acetyl-CoA carboxylase biotin carboxyl carrier protein: oadA (LC2W_2258).
Propenoyl-CoA <=> Propanoyl-CoA. Propanoyl-CoA + NADP+ <=> Propenoyl-CoA + NADPH + H+ (R00919, EC 1.3.1.-). Catalysed by acrylyl-CoA reductase (NADPH): LC2W_0780.
Fumarate <=> (S)-Malate. (S)-Malate <=> Fumarate + H2O (R01082, EC 4.2.1.2). Catalysed by fumarate hydratase, class II: LC2W_2571.
Acetoacetyl-CoA <=> Acetyl-CoA. 2 Acetyl-CoA <=> CoA + Acetoacetyl-CoA (R00238, EC 2.3.1.9). Catalysed by acetyl-CoA C-acetyltransferase: atoB2 (LC2W_1962).
Catechol <=> 2-Hydroxymuconate semialdehyde. Catechol + Oxygen <=> 2-Hydroxymuconate semialdehyde (R00816, EC 1.13.11.2). Catalysed by catechol 2,3-dioxygenase: LC2W_1318.
2-Hydroxymuconate <=> gamma-Oxalocrotonate (R03966, EC 5.3.2.6). Catalysed by 4-oxalocrotonate tautomerase: LC2W_1671.
Acetaldehyde <=> Acetyl-CoA. Acetaldehyde + CoA + NAD+ <=> Acetyl-CoA + NADH + H+ (R00228, EC 1.2.1.10). Catalysed by acetaldehyde dehydrogenase / alcohol dehydrogenase: LC2W_0851.
4-Methylcatechol <=> 2-Hydroxy-5-methyl-cis,cis-muconic semialdehyde. 4-Methylcatechol + Oxygen <=> 2-Hydroxy-5-methyl-cis,cis-muconic semialdehyde (R05295, EC 1.13.11.2). Catalysed by catechol 2,3-dioxygenase: LC2W_1318.
2-Hydroxy-5-methyl-cis,cis-muconate <=> 2-Oxo-5-methyl-cis-muconate (R05389, EC 5.3.2.6). Catalysed by 4-oxalocrotonate tautomerase: LC2W_1671.
Pyruvate <=> Phosphoenolpyruvate. ATP + Pyruvate + Orthophosphate <=> AMP + Phosphoenolpyruvate + Diphosphate (R00206, EC 2.7.9.1). Catalysed by pyruvate, orthophosphate dikinase: ppdK (LC2W_2503).
Pyruvate <=> Oxaloacetate. ATP + Pyruvate + HCO3- <=> ADP + Orthophosphate + Oxaloacetate (R00344, EC 6.4.1.1). Catalysed by pyruvate carboxylase: LC2W_1487.
2-Oxoglutarate <=> L-Glutamate. L-Glutamate + NADP+ + H2O <=> 2-Oxoglutarate + Ammonia + NADPH + H+ (R00248, EC 1.4.1.13, 1.4.1.4). Catalysed by glutamate dehydrogenase (NADP+): LC2W_0700; glutamate synthase (NADPH) large chain: LC2W_2708; glutamate synthase (NADPH) small chain: LC2W_2707.
5-Oxopentanoate <=> Glutarate. 5-Oxopentanoate + NAD+ + H2O <=> Glutarate + NADH + H+ (R02401, EC 1.2.1.20). Catalysed by succinate-semialdehyde dehydrogenase / glutarate-semialdehyde dehydrogenase: LC2W_2441.
Glycine <=> L-Serine. 5,10-Methylenetetrahydrofolate + Glycine + H2O <=> Tetrahydrofolate + L-Serine (R00945, EC 2.1.2.1). Catalysed by glycine hydroxymethyltransferase: glyA (LC2W_1325).
2-Phospho-D-glycerate <=> Phosphoenolpyruvate. 2-Phospho-D-glycerate <=> Phosphoenolpyruvate + H2O (R00658, EC 4.2.1.11). Catalysed by enolase 1/2/3: eno (LC2W_1120).
Formate + Tetrahydrofolate <=> 10-Formyltetrahydrofolate. Tetrahydrofolate + Formate + ATP <=> ADP + Orthophosphate + 10-Formyltetrahydrofolate (R00943, EC 6.3.4.3). Catalysed by formate--tetrahydrofolate ligase: LC2W_1631.
10-Formyltetrahydrofolate <=> 5,10-Methenyltetrahydrofolate. 5,10-Methenyltetrahydrofolate + H2O <=> 10-Formyltetrahydrofolate + H+ (R01655, EC 3.5.4.9). Catalysed by methylenetetrahydrofolate dehydrogenase (NADP+) / methenyltetrahydrofolate cyclohydrolase: folD (LC2W_1813).
5,10-Methenyltetrahydrofolate <=> 5,10-Methylenetetrahydrofolate. 5,10-Methylenetetrahydrofolate + NADP+ <=> 5,10-Methenyltetrahydrofolate + NADPH (R01220, EC 1.5.1.5). Catalysed by methylenetetrahydrofolate dehydrogenase (NADP+) / methenyltetrahydrofolate cyclohydrolase: folD.
5,10-Methylenetetrahydrofolate <=> 5-Methyltetrahydrofolate. 5-Methyltetrahydrofolate + NAD+ <=> 5,10-Methylenetetrahydrofolate + NADH + H+ (R07168, EC 1.5.1.54). Catalysed by methylenetetrahydrofolate reductase (NADH): metF (LC2W_0687).
L-Aspartate <=> 4-Phospho-L-aspartate. ATP + L-Aspartate <=> ADP + 4-Phospho-L-aspartate (R00480, EC 2.7.2.4). Catalysed by aspartate kinase: LC2W_0090, LC2W_2302.
4-Phospho-L-aspartate <=> L-Aspartate 4-semialdehyde. L-Aspartate 4-semialdehyde + Orthophosphate + NADP+ <=> 4-Phospho-L-aspartate + NADPH + H+ (R02291, EC 1.2.1.11). Catalysed by aspartate-semialdehyde dehydrogenase: asd (LC2W_0092).
3-Oxopropanoate <=> Acetyl-CoA. 3-Oxopropanoate + CoA + NAD+ <=> Acetyl-CoA + CO2 + NADH + H+ (R00705, EC 1.2.1.18, 1.2.1.27). Catalysed by malonate-semialdehyde dehydrogenase (acetylating) / methylmalonate-semialdehyde dehydrogenase: LC2W_0208.
3-Oxopropanoate <=> Acetyl-CoA. 3-Oxopropanoate + CoA + NADP+ <=> Acetyl-CoA + CO2 + NADPH + H+ (R00706, EC 1.2.1.18). Catalysed by malonate-semialdehyde dehydrogenase (acetylating) / methylmalonate-semialdehyde dehydrogenase: LC2W_0208.
Oxaloacetate <=> Phosphoenolpyruvate. ATP + Oxaloacetate <=> ADP + Phosphoenolpyruvate + CO2 (R00341, EC 4.1.1.49). Catalysed by phosphoenolpyruvate carboxykinase (ATP): LC2W_1997.
2-Oxo-2,3-dihydrofuran-5-acetate <=> 3-Oxoadipate. 2-Oxo-2,3-dihydrofuran-5-acetate + H2O <=> 3-Oxoadipate (R02991, EC 3.1.1.24). Catalysed by 3-oxoadipate enol-lactonase: LC2W_0350.
Glycolaldehyde <=> Glycolate. Glycolaldehyde + NAD+ + H2O <=> Glycolate + NADH + H+ (R01333, EC 1.2.1.21). Catalysed by lactaldehyde dehydrogenase / glycolaldehyde dehydrogenase: LC2W_2586.
Glycolate <=> Glyoxylate. Glycolate + Oxygen <=> Glyoxylate + Hydrogen peroxide (R00475, EC 1.1.3.15). Catalysed by glycolate dehydrogenase FAD-linked subunit: LC2W_2472.
Glycolate <=> Glyoxylate. Glycolate + Acceptor <=> Glyoxylate + Reduced acceptor (R00476, EC 1.1.99.14). Catalysed by glycolate dehydrogenase FAD-linked subunit: LC2W_2472.
Pyruvate <=> Phosphoenolpyruvate. ATP + Pyruvate <=> ADP + Phosphoenolpyruvate (R00200, EC 2.7.1.40). Catalysed by pyruvate kinase: pykA (LC2W_1529).
Pyruvate <=> Acetyl-CoA. Pyruvate + CoA + NAD+ <=> Acetyl-CoA + CO2 + NADH + H+ (R00209, EC 1.2.1.104). Catalysed by pyruvate dehydrogenase E1 component subunit alpha: pdhA2 (LC2W_1478); pyruvate dehydrogenase E1 component subunit beta: LC2W_1479; dihydrolipoyl dehydrogenase: LC2W_1481, LC2W_1616; pyruvate dehydrogenase E2 component (dihydrolipoyllysine-residue acetyltransferase): LC2W_1480.
Pyruvate <=> Acetyl-CoA. Acetyl-CoA + Formate <=> CoA + Pyruvate (R00212, EC 2.3.1.54). Catalysed by formate C-acetyltransferase: pflB (LC2W_1579).
Succinate semialdehyde <=> Succinate. Succinate semialdehyde + NAD+ + H2O <=> Succinate + NADH + H+ (R00713, EC 1.2.1.16). Catalysed by succinate-semialdehyde dehydrogenase / glutarate-semialdehyde dehydrogenase: LC2W_2441.
Succinate semialdehyde <=> Succinate. Succinate semialdehyde + NADP+ + H2O <=> Succinate + NADPH + H+ (R00714, EC 1.2.1.16, 1.2.1.79). Catalysed by succinate-semialdehyde dehydrogenase / glutarate-semialdehyde dehydrogenase: LC2W_2441.
L-Glutamate <=> L-Glutamine. 2 L-Glutamate + NADP+ <=> L-Glutamine + 2-Oxoglutarate + NADPH + H+ (R00114, EC 1.4.1.13). Catalysed by glutamate synthase (NADPH) large chain: LC2W_2708; glutamate synthase (NADPH) small chain: LC2W_2707.
2-Oxoglutarate <=> Succinyl-CoA. 2-Oxoglutarate + CoA + NAD+ <=> Succinyl-CoA + CO2 + NADH + H+ (R08549, EC 1.2.1.105). Catalysed by dihydrolipoyl dehydrogenase: LC2W_1481, LC2W_1616.
D-Fructose 6-phosphate <=> D-Erythrose 4-phosphate. D-Fructose 6-phosphate + Orthophosphate <=> Acetyl phosphate + D-Erythrose 4-phosphate + H2O (R00761, EC 4.1.2.22). Catalysed by xylulose-5-phosphate/fructose-6-phosphate phosphoketolase: LC2W_0159, LC2W_2929.
D-Ribose 5-phosphate <=> 5-Phospho-alpha-D-ribose 1-diphosphate. ATP + D-Ribose 5-phosphate <=> AMP + 5-Phospho-alpha-D-ribose 1-diphosphate (R01049, EC 2.7.6.1). Catalysed by ribose-phosphate pyrophosphokinase: prsA (LC2W_2737), LC2W_3101.
Glutaconyl-1-CoA <=> Crotonoyl-CoA. Glutaconyl-1-CoA <=> Crotonoyl-CoA + CO2 (R03028, EC 1.3.8.6, 7.2.4.5). Catalysed by carboxybiotin decarboxylase: LC2W_2037; glutaconyl-CoA/methylmalonyl-CoA decarboxylase subunit gamma: LC2W_2038.
L-Serine <=> O-Acetyl-L-serine. L-Serine + Acetyl-CoA <=> O-Acetyl-L-serine + CoA (R00586, EC 2.3.1.30). Catalysed by serine O-acetyltransferase: LC2W_p13; serine O-acetyltransferase: LC2W_0546.
Hydrogen sulfide + O-Acetyl-L-serine <=> Acetate + L-Cysteine. O-Acetyl-L-serine + Hydrogen sulfide <=> L-Cysteine + Acetate (R00897, EC 2.5.1.47). Catalysed by cysteine synthase: LC2W_0547, cysK (LC2W_p15).
L-Serine <=> 5,10-Methylenetetrahydromethanopterin. L-Serine + 5,6,7,8-Tetrahydromethanopterin <=> 5,10-Methylenetetrahydromethanopterin + Glycine + H2O (R09099, EC 2.1.2.1). Catalysed by glycine hydroxymethyltransferase: glyA.
2-Phospho-D-glycerate <=> 3-Phospho-D-glycerate (R01518, EC 5.4.2.11). Catalysed by 2,3-bisphosphoglycerate-dependent phosphoglycerate mutase: LC2W_1876, LC2W_2283, LC2W_2506.
alpha-D-Glucose 6-phosphate <=> beta-D-Fructose 6-phosphate (R02740, EC 5.3.1.9). Catalysed by glucose-6-phosphate isomerase: pgi.
2,3-Dihydroxytoluene <=> 2-Hydroxy-6-keto-2,4-heptadienoate. 2,3-Dihydroxytoluene + Oxygen <=> 2-Hydroxy-6-keto-2,4-heptadienoate (R04089, EC 1.13.11.2). Catalysed by catechol 2,3-dioxygenase: LC2W_1318.
D-Gluconic acid <=> 6-Phospho-D-gluconate. ATP + D-Gluconic acid <=> ADP + 6-Phospho-D-gluconate (R01737, EC 2.7.1.12). Catalysed by gluconokinase: gntK (LC2W_0219).
2-Dehydro-3-deoxy-D-gluconate <=> (4S)-4,6-Dihydroxy-2,5-dioxohexanoate. 2-Dehydro-3-deoxy-D-gluconate + NAD+ <=> (4S)-4,6-Dihydroxy-2,5-dioxohexanoate + NADH + H+ (R01542, EC 1.1.1.127). Catalysed by 2-dehydro-3-deoxy-D-gluconate 5-dehydrogenase: LC2W_2862.
L-Aspartate 4-semialdehyde <=> (2S,4S)-4-Hydroxy-2,3,4,5-tetrahydrodipicolinate. L-Aspartate 4-semialdehyde + Pyruvate <=> (2S,4S)-4-Hydroxy-2,3,4,5-tetrahydrodipicolinate + H2O (R10147, EC 4.3.3.7). Catalysed by 4-hydroxy-tetrahydrodipicolinate synthase: LC2W_0086.
Ammonia <=> L-Glutamine. ATP + L-Glutamate + Ammonia <=> ADP + Orthophosphate + L-Glutamine (R00253, EC 6.3.1.2). Catalysed by glutamine synthetase: LC2W_0506, glnA (LC2W_1826).
Acrylic acid <=> Acrylamide. Acrylic acid + Ammonia <=> Acrylamide + H2O (R05551, EC 3.5.1.4). Catalysed by amidase: LC2W_2445.
3'-Phosphoadenylyl sulfate <=> Adenylyl sulfate. 3'-Phosphoadenylyl sulfate + H2O <=> Adenylyl sulfate + Orthophosphate (R00508, EC 3.1.3.7). Catalysed by bifunctional oligoribonuclease and PAP phosphatase NrnA: LC2W_0856, LC2W_2985.
D-Glucose 1-phosphate <=> UDP-glucose. UTP + D-Glucose 1-phosphate <=> Diphosphate + UDP-glucose (R00289, EC 2.7.7.9). Catalysed by UTP--glucose-1-phosphate uridylyltransferase: gtaB (LC2W_1256).
(R)-Lactate <=> Pyruvate. (R)-Lactate + NAD+ <=> Pyruvate + NADH + H+ (R00704, EC 1.1.1.28). Catalysed by D-lactate dehydrogenase (quinone): LC2W_0657; D-lactate dehydrogenase: LC2W_0129, LC2W_2306.
Ethanol <=> Acetaldehyde. Ethanol + NAD+ <=> Acetaldehyde + NADH + H+ (R00754, EC 1.1.1.1). Catalysed by acetaldehyde dehydrogenase / alcohol dehydrogenase: LC2W_0851.
D-Fructose 1-phosphate <=> Glycerone phosphate. D-Fructose 1-phosphate <=> Glycerone phosphate + D-Glyceraldehyde (R02568, EC 4.1.2.13). Catalysed by fructose-bisphosphate aldolase, class II: LC2W_0345, fba, LC2W_0501, gatY.
alpha-D-Glucose <=> beta-D-Glucose (R01602, EC 5.1.3.3). Catalysed by aldose 1-epimerase: LC2W_0739.
beta-D-Glucose <=> D-Glucono-1,5-lactone. beta-D-Glucose + NAD+ <=> D-Glucono-1,5-lactone + NADH + H+ (R01520, EC 1.1.1.47). Catalysed by glucose 1-dehydrogenase: yohF (LC2W_2328).
beta-D-Glucose <=> D-Glucono-1,5-lactone. beta-D-Glucose + NADP+ <=> D-Glucono-1,5-lactone + NADPH + H+ (R01521, EC 1.1.1.47). Catalysed by glucose 1-dehydrogenase: yohF.
beta-D-Glucose <=> beta-D-Glucose 6-phosphate. ATP + beta-D-Glucose <=> ADP + beta-D-Glucose 6-phosphate (R01600, EC 2.7.1.2). Catalysed by glucokinase: LC2W_1833.
alpha-D-Glucose <=> alpha-D-Glucose 6-phosphate. ATP + alpha-D-Glucose <=> ADP + alpha-D-Glucose 6-phosphate (R01786, EC 2.7.1.2). Catalysed by glucokinase: LC2W_1833.
D-Glucose 1-phosphate <=> alpha-D-Glucose 6-phosphate (R00959, EC 5.4.2.2). Catalysed by phosphoglucomutase: LC2W_1049.
Butanal <=> Butanoyl-CoA. Butanal + CoA + NAD+ <=> Butanoyl-CoA + NADH + H+ (R01172, EC 1.2.1.10). Catalysed by acetaldehyde dehydrogenase / alcohol dehydrogenase: LC2W_0851.
myo-Inositol <=> 2,4,6/3,5-Pentahydroxycyclohexanone. myo-Inositol + NAD+ <=> 2,4,6/3,5-Pentahydroxycyclohexanone + NADH + H+ (R01183, EC 1.1.1.18). Catalysed by myo-inositol 2-dehydrogenase / D-chiro-inositol 1-dehydrogenase: LC2W_0212, LC2W_0213.
2,4,6/3,5-Pentahydroxycyclohexanone <=> 3D-3,5/4-Trihydroxycyclohexane-1,2-dione. 2,4,6/3,5-Pentahydroxycyclohexanone <=> 3D-3,5/4-Trihydroxycyclohexane-1,2-dione + H2O (R02782, EC 4.2.1.44). Catalysed by inosose dehydratase: LC2W_0214.
3D-3,5/4-Trihydroxycyclohexane-1,2-dione <=> 5-Deoxy-D-glucuronate. 3D-3,5/4-Trihydroxycyclohexane-1,2-dione + H2O <=> 5-Deoxy-D-glucuronate (R08603, EC 3.7.1.22). Catalysed by 3D-(3,5/4)-trihydroxycyclohexane-1,2-dione acylhydrolase (decyclizing): LC2W_0211.
5-Deoxy-D-glucuronate <=> 2-Deoxy-5-keto-D-gluconic acid (R08503, EC 5.3.1.30). Catalysed by 5-deoxy-glucuronate isomerase: LC2W_0209.
2-Deoxy-5-keto-D-gluconic acid <=> 2-Deoxy-5-keto-D-gluconic acid 6-phosphate. 2-Deoxy-5-keto-D-gluconic acid + ATP <=> 2-Deoxy-5-keto-D-gluconic acid 6-phosphate + ADP (R05661, EC 2.7.1.92). Catalysed by 5-dehydro-2-deoxygluconokinase: LC2W_0210.
2-Deoxy-5-keto-D-gluconic acid 6-phosphate <=> Glycerone phosphate. 2-Deoxy-5-keto-D-gluconic acid 6-phosphate <=> 3-Oxopropanoate + Glycerone phosphate (R05378, EC 4.1.2.29). Catalysed by 6-phospho-5-dehydro-2-deoxy-D-gluconate aldolase: LC2W_0215.
Benzoyl phosphate <=> Benzoate. Benzoyl phosphate + H2O <=> Benzoate + Orthophosphate (R01421, EC 3.6.1.7). Catalysed by acylphosphatase: acyP (LC2W_1851).
L-Homoserine <=> O-Phospho-L-homoserine. ATP + L-Homoserine <=> ADP + O-Phospho-L-homoserine (R01771, EC 2.7.1.39). Catalysed by homoserine kinase: LC2W_2299.
O-Phospho-L-homoserine <=> L-Threonine. O-Phospho-L-homoserine + H2O <=> L-Threonine + Orthophosphate (R01466, EC 4.2.3.1). Catalysed by threonine synthase: LC2W_2300.
L-Homoserine <=> L-Aspartate 4-semialdehyde. L-Homoserine + NAD+ <=> L-Aspartate 4-semialdehyde + NADH + H+ (R01773, EC 1.1.1.3). Catalysed by homoserine dehydrogenase: thrA (LC2W_2301).
L-Homoserine <=> L-Aspartate 4-semialdehyde. L-Homoserine + NADP+ <=> L-Aspartate 4-semialdehyde + NADPH + H+ (R01775, EC 1.1.1.3). Catalysed by homoserine dehydrogenase: thrA.
(S)-Lactaldehyde <=> (S)-Lactate. (S)-Lactaldehyde + NAD+ + H2O <=> (S)-Lactate + NADH + H+ (R01446, EC 1.2.1.22). Catalysed by lactaldehyde dehydrogenase / glycolaldehyde dehydrogenase: LC2W_2586.
(S)-Lactate <=> Pyruvate. (S)-Lactate + NAD+ <=> Pyruvate + NADH + H+ (R00703, EC 1.1.1.27). Catalysed by L-lactate dehydrogenase: ldh (LC2W_0698), ldh (LC2W_2698), ldh (LC2W_2761).
(S)-Lactate <=> (S)-Malate. (S)-Malate <=> (S)-Lactate + CO2 (R11074, EC 4.1.1.101). Catalysed by malolactic enzyme: LC2W_0816.
N-Succinyl-LL-2,6-diaminoheptanedioate <=> LL-2,6-Diaminoheptanedioate. N-Succinyl-LL-2,6-diaminoheptanedioate + H2O <=> Succinate + LL-2,6-Diaminoheptanedioate (R02734, EC 3.5.1.18). Catalysed by succinyl-diaminopimelate desuccinylase: LC2W_1343, LC2W_1967.
LL-2,6-Diaminoheptanedioate <=> meso-2,6-Diaminoheptanedioate (R02735, EC 5.1.1.7). Catalysed by diaminopimelate epimerase: LC2W_0091.
meso-2,6-Diaminoheptanedioate <=> L-Lysine. meso-2,6-Diaminoheptanedioate <=> L-Lysine + CO2 (R00451, EC 4.1.1.20). Catalysed by diaminopimelate decarboxylase: lysA (LC2W_0089).
L-Fuculose 1-phosphate <=> (S)-Lactaldehyde + Glycerone phosphate. L-Fuculose 1-phosphate <=> Glycerone phosphate + (S)-Lactaldehyde (R02262, EC 4.1.2.17). Catalysed by L-fuculose-phosphate aldolase: LC2W_2835.
D-Fructose <=> D-Fructose 1-phosphate. Protein N(pi)-phospho-L-histidine + D-Fructose <=> Protein histidine + D-Fructose 1-phosphate (R03232, EC 2.7.1.202). Catalysed by fructose PTS system EIIA component: LC2W_0392; fructose PTS system EIIB component: LC2W_0393; fructose PTS system EIIBC or EIIC component: LC2W_0394, fruA (LC2W_0405), LC2W_1512.
2-Carboxy-2,5-dihydro-5-oxofuran-2-acetate <=> 2-Oxo-2,3-dihydrofuran-5-acetate. 2-Carboxy-2,5-dihydro-5-oxofuran-2-acetate <=> 2-Oxo-2,3-dihydrofuran-5-acetate + CO2 (R03470, EC 4.1.1.44). Catalysed by 4-carboxymuconolactone decarboxylase: catD (LC2W_1380).
2,3,4,5-Tetrahydrodipicolinate <=> (2S,4S)-4-Hydroxy-2,3,4,5-tetrahydrodipicolinate. 2,3,4,5-Tetrahydrodipicolinate + NAD+ + H2O <=> (2S,4S)-4-Hydroxy-2,3,4,5-tetrahydrodipicolinate + NADH + H+ (R04198, EC 1.17.1.8). Catalysed by 4-hydroxy-tetrahydrodipicolinate reductase: LC2W_0085.
2,3,4,5-Tetrahydrodipicolinate <=> (2S,4S)-4-Hydroxy-2,3,4,5-tetrahydrodipicolinate. 2,3,4,5-Tetrahydrodipicolinate + NADP+ + H2O <=> (2S,4S)-4-Hydroxy-2,3,4,5-tetrahydrodipicolinate + NADPH + H+ (R04199, EC 1.17.1.8). Catalysed by 4-hydroxy-tetrahydrodipicolinate reductase: LC2W_0085.
3-Sulfocatechol <=> 2-Hydroxymuconate. 3-Sulfocatechol + Oxygen + H2O <=> 2-Hydroxymuconate + Sulfite (R07795, EC 1.13.11.2). Catalysed by catechol 2,3-dioxygenase: LC2W_1318.
Chloroacetic acid <=> Glycolate. Chloroacetic acid + H2O <=> Glycolate + Hydrochloric acid (R05287, EC 3.8.1.2). Catalysed by 2-haloacid dehalogenase: LC2W_0891.
trans-3-Chloro-2-propene-1-ol <=> trans-3-Chloroallyl aldehyde. trans-3-Chloro-2-propene-1-ol + NAD+ <=> trans-3-Chloroallyl aldehyde + NADH + H+ (R05233, EC 1.1.1.1). Catalysed by acetaldehyde dehydrogenase / alcohol dehydrogenase: LC2W_0851.
cis-3-Chloro-2-propene-1-ol <=> cis-3-Chloroallyl aldehyde. cis-3-Chloro-2-propene-1-ol + NAD+ <=> cis-3-Chloroallyl aldehyde + NADH + H+ (R05234, EC 1.1.1.1). Catalysed by acetaldehyde dehydrogenase / alcohol dehydrogenase: LC2W_0851.
3-Vinylcatechol <=> 2-Hydroxy-6-oxoocta-2,4,7-trienoate. 3-Vinylcatechol + Oxygen <=> 2-Hydroxy-6-oxoocta-2,4,7-trienoate (R05404, EC 1.13.11.2). Catalysed by catechol 2,3-dioxygenase: LC2W_1318.
4-Chlorocatechol <=> 5-Chloro-2-hydroxymuconic semialdehyde. 4-Chlorocatechol + Oxygen <=> 5-Chloro-2-hydroxymuconic semialdehyde (R05406, EC 1.13.11.2). Catalysed by catechol 2,3-dioxygenase: LC2W_1318.
1-Hydroxymethylnaphthalene <=> 1-Naphthaldehyde. 1-Hydroxymethylnaphthalene + NAD+ <=> 1-Naphthaldehyde + NADH + H+ (R06917, EC 1.1.1.1). Catalysed by acetaldehyde dehydrogenase / alcohol dehydrogenase: LC2W_0851.
(2-Naphthyl)methanol <=> 2-Naphthaldehyde. (2-Naphthyl)methanol + NAD+ <=> 2-Naphthaldehyde + NADH + H+ (R06927, EC 1.1.1.1). Catalysed by acetaldehyde dehydrogenase / alcohol dehydrogenase: LC2W_0851.
2-Phenylacetamide <=> Phenylacetic acid. 2-Phenylacetamide + H2O <=> Phenylacetic acid + Ammonia (R02540, EC 3.5.1.4). Catalysed by amidase: LC2W_2445.
Benzamide <=> Benzoate. Benzamide + H2O <=> Benzoate + Ammonia (R05590, EC 3.5.1.4). Catalysed by amidase: LC2W_2445.
1D-chiro-Inositol <=> 1-Keto-D-chiro-inositol. 1D-chiro-Inositol + NAD+ <=> 1-Keto-D-chiro-inositol + NADH + H+ (R09951, EC 1.1.1.369). Catalysed by myo-inositol 2-dehydrogenase / D-chiro-inositol 1-dehydrogenase: LC2W_0212, LC2W_0213.
2-Amino-2-deoxy-D-gluconate <=> D-Glucosaminate-6-phosphate. 2-Amino-2-deoxy-D-gluconate + Protein N(pi)-phospho-L-histidine <=> D-Glucosaminate-6-phosphate + Protein histidine (R10407, EC 2.7.1.203). Catalysed by D-glucosaminate PTS system EIIA component: LC2W_0410; D-glucosaminate PTS system EIIB component: LC2W_0385, LC2W_0411, LC2W_2925; D-glucosaminate PTS system EIIC component: sorA (LC2W_0412); D-glucosaminate PTS system EIID component: LC2W_0413, manZ (LC2W_2941).

Other genes on the map
LC2W_2861: hypothetical protein [K01815; EC 5.3.1.17]

Modules complete in this genome
Formaldehyde assimilation, ribulose monophosphate pathway (M00345)
Pentose phosphate pathway, oxidative phase, glucose-6P => ribulose-5P (M00006)
Ascorbate degradation, ascorbate => D-xylulose-5P (M00550)
Phosphate acetyltransferase-acetate kinase pathway, acetyl-CoA => acetate (M00579)
Pentose phosphate pathway, archaea, fructose-6P => ribose-5P (M00580)

Related pathways
Glycolysis / Gluconeogenesis; Citrate cycle (TCA cycle); Pentose phosphate pathway; Fructose and mannose metabolism; Ascorbate and aldarate metabolism; Purine metabolism; Glycine, serine and threonine metabolism; Lysine biosynthesis; Lysine degradation; Tyrosine metabolism; Phenylalanine metabolism; Chlorocyclohexane and chlorobenzene degradation; Benzoate degradation; Inositol phosphate metabolism; Pyruvate metabolism; Xylene degradation; Chloroalkane and chloroalkene degradation; Naphthalene degradation; Aminobenzoate degradation; Glyoxylate and dicarboxylate metabolism; Styrene degradation; Methane metabolism; Carbon fixation by Calvin cycle; Other carbon fixation pathways; Vitamin B6 metabolism; Nicotinate and nicotinamide metabolism; Nitrogen metabolism; Sulfur metabolism
